One subsystem of Path2Models BMID000000141894, a genome-scale metabolic model of Clostridium difficile (strain R20291): 44 reactions and 42 genes.
The model assigns no subsystems; reactions are grouped by the KEGG pathway of their KEGG reaction, so a group may be only a fragment of its pathway. Arrows are two-way because the pipeline did not curate directions.

reaction | equation | compartment | EC | gene rule | PMID
Uroporphyrinogen I carboxy-lyase | 4 H(+) + uroporphyrinogen I <=> 4 CO(2) + coproporphyrinogen I | intracellular | 4.1.1.37 | CDR20291_1630 | -
coproporphyrinogen-III:S-adenosyl-L-methionine oxidoreductase(decarboxylating) | 2 CO(2) + 2 5'-deoxyadenosine + protoporphyrinogen(2-) + 2 L-methionine zwitterion <=> 2 S-adenosyl-L-methionine + coproporphyrinogen III(4-) | intracellular | 1.3.99.22 | CDR20291_2357 or CDR20291_2630 or MetaCyc_GJP4_2434_MONOMER or MetaCyc_GJP4_2710_MONOMER | -
S-adenosyl-L-methionine:uroporphyrin-III C-methyltransferase | H(+) + 2 S-adenosyl-L-homocysteine + dihydrosirohydrochlorin <=> 2 S-adenosyl-L-methionine + uroporphyrinogen III(8-) | intracellular | 2.1.1.107 | CDR20291_3242 | -
R05809 | S-adenosyl-L-homocysteine + cobalt-precorrin 4 <=> S-adenosyl-L-methionine + cobalt-precorrin 3 | intracellular | 2.1.1.131 | CDR20291_3246 | -
cobalt-precorrin-4 methyltransferase | H(+) + S-adenosyl-L-homocysteine + cobalt-precorrin 5 <=> S-adenosyl-L-methionine + cobalt-precorrin 4 | intracellular | 2.1.1.133 | CDR20291_3248 | -
R07774 | CO(2) + S-adenosyl-L-homocysteine + cobalt-precorrin-7 <=> S-adenosyl-L-methionine + cobalt-dihydro-precorrin 6 | intracellular | 2.1.1.- | CDR20291_3250 | -
S-adenosyl-L-methionine:precorrin-7 C15-methyltransferase (C-12-decarboxylating) | H(+) + S-adenosyl-L-homocysteine + cobalt-precorrin-8X <=> S-adenosyl-L-methionine + cobalt-precorrin-7 | intracellular | 2.1.1.196 | CDR20291_3249 | -
S-adenosyl-L-methionine:precorrin-3B C17-methyltransferase | 2 H(+) + precorrin-4(8-) + S-adenosyl-L-homocysteine <=> precorrin-3B(7-) + S-adenosyl-L-methionine | intracellular | 2.1.1.131 | CDR20291_3246 | -
S-adenosyl-L-methionine:precorrin-4 C11 methyltransferase | H(+) + precorrin-5(8-) + S-adenosyl-L-homocysteine <=> precorrin-4(8-) + S-adenosyl-L-methionine | intracellular | 2.1.1.133 | CDR20291_3248 or MetaCyc_GJP4_3332_MONOMER | -
S-adenosyl-L-methionine:cobalt-precorrin-5B (C1)-methyltransferase | 2 H(+) + S-adenosyl-L-homocysteine + cobalt-precorrin-6A <=> S-adenosyl-L-methionine + Cobalt-precorrin 5B | intracellular | 2.1.1.195 | CDR20291_3251 | -
cobalt-precorrin 5A acylhydrolase | H(+) + acetaldehyde + Cobalt-precorrin 5B <=> 2 H(+) + H2O + cobalt-precorrin 5 | intracellular | 3.7.1.12 | CDR20291_3247 | -
R05812 | H(+) + cobalt-precorrin-6A + NADPH <=> NADP(+) + cobalt-dihydro-precorrin 6 | intracellular | 1.3.1.54 | CDR20291_3245 | -
precorrin-6Y:NADP+ oxidoreductase | H(+) + H(+) + precorrin-6A + NADPH <=> NADP(+) + precorrin-6B | intracellular | 1.3.1.54 | CDR20291_3245 | -
Uroporphyrinogen-III carboxy-lyase | 4 H(+) + uroporphyrinogen III(8-) <=> 4 CO(2) + coproporphyrinogen III(4-) | intracellular | 4.1.1.37 | CDR20291_1630 | -
L-threonine-O-3-phosphate carboxy-lyase | H(+) + O-phosphonato-L-threonine(2-) <=> CO(2) + (R)-1-ammoniopropan-2-yl phosphate(1-) | intracellular | 4.1.1.81 | CDR20291_2580 or CDR20291_3254 | -
adenosylcobyric acid:(R)-1-aminopropan-2-yl phosphate ligase | H(+) + ADP + adenosylcobinamide phosphate(1-) + phosphate <=> (R)-1-ammoniopropan-2-yl phosphate(1-) + ATP + adenosylcobyrate | intracellular | 6.3.1.10 | CDR20291_3255 | -
R05225 | 4 H(+) + 4 ADP + adenosylcobyrate + 4 L-glutamate + 4 phosphate <=> adenosylcob(III)yrinate a,c-diamide + 4 H2O + 4 ATP + 4 L-glutamine zwitterion | intracellular | 6.3.5.10 | CDR20291_3257 or MetaCyc_GJP4_3341_MONOMER | -
R05224 | 2 H2O + 2 ATP + 2 L-glutamine zwitterion + hydrogenobyrinate <=> 2 H(+) + 2 ADP + 2 L-glutamate + 2 phosphate + hydrogenobyrinate a,c-diamide | intracellular | 6.3.5.9 | CDR20291_3256 or MetaCyc_GJP4_3340_MONOMER | -
cobyrinate:L-glutamine amido-ligase (ADP-forming) | 2 H(+) + 2 ADP + 2 L-glutamate + 2 phosphate + cob(II)yrinic acid a,c diamide(4-) <=> cob(II)yrinate(6-) + 2 H2O + 2 ATP + 2 L-glutamine zwitterion | intracellular | 6.3.5.11 | CDR20291_3256 | -
R05814 | cob(II)yrinate(6-) <=> cobalt-precorrin-8X | intracellular | 5.4.1.2 | CDR20291_3252 | -
L-glutamate:tRNA(Glu) ligase (AMP-forming) | ATP + L-glutamate + tRNA(Glu) <=> diphosphate(3-) + AMP + L-glutamyl-tRNA(Glu) | intracellular | 6.1.1.17, 6.1.1.24 | CDR20291_0040 or MetaCyc_GJP4_92_MONOMER | -
R05222 | H(+) + GTP + adenosylcobinamide phosphate(1-) <=> diphosphate(3-) + adenosylcobinamide-GDP | intracellular | 2.7.7.62 | CDR20291_3260 or MetaCyc_GJP4_3344_MONOMER | -
R05223 | H(+) + GMP(3-) + adenosylcobalamin <=> adenosylcobinamide-GDP + alpha-ribazole | intracellular | 2.7.8.26 | CDR20291_3259 or MetaCyc_GJP4_3343_MONOMER | -
R04594 | alpha-ribazole + phosphate <=> alpha-ribazole 5'-phosphate(2-) + H2O | intracellular | 3.1.3.73 | CDR20291_3258 | -
Nicotinate-nucleotide:dimethylbenzimidazole phospho-D-ribosyltransferase | H(+) + alpha-ribazole 5'-phosphate(2-) + nicotinate <=> 5,6-dimethylbenzimidazole + nicotinate beta-D-ribonucleotide | intracellular | 2.4.2.21 | CDR20291_3261 or MetaCyc_GJP4_3345_MONOMER | -
hydrogenobyrinic-acid-a,c-diamide:cobalt cobalt-ligase (ADP-forming) | H2O + ATP + Co(2+) + hydrogenobyrinate a,c-diamide <=> 3 H(+) + ADP + phosphate + cob(II)yrinic acid a,c diamide(4-) | intracellular | 6.6.1.2 | - | -
adenosylcobyric acid:(R)-1-aminopropan-2-ol ligase (ADP-forming) | H(+) + adenosylcobinamide + ADP + phosphate <=> (2R)-2-hydroxypropylammonium + ATP + adenosylcobyrate | intracellular | 6.3.1.10 | CDR20291_3255 | -
adenosylcobinamide amidohydrolase | H2O + adenosylcobinamide <=> (2R)-2-hydroxypropylammonium + adenosylcobyrate | intracellular | 3.5.1.90 | CDR20291_3255 | -
Coproporphyrinogen:oxygen oxidoreductase(decarboxylating) | 2 H(+) + dioxygen + coproporphyrinogen III(4-) <=> 2 CO(2) + 2 H2O + protoporphyrinogen(2-) | intracellular | 1.3.3.3 | CDR20291_2357 or CDR20291_2630 or MetaCyc_GJP4_2710_MONOMER | -
protoporphyrinogen IX:menaquinone oxidoreductase | Protoporphyrin + 3 Menaquinol <=> protoporphyrinogen(2-) + 3 Menaquinone | intracellular | 1.3.5.3 | CDR20291_1577 | -
protoporphyrinogen-IX:oxygen oxidoreductase | 3 hydrogen peroxide + Protoporphyrin <=> protoporphyrinogen(2-) + 3 dioxygen | intracellular | 1.3.3.4 | CDR20291_1577 | -
Fe(II):oxygen oxidoreductase | 4 H(+) + 4 Fe(2+) + dioxygen <=> 4 Fe(3+) + 2 H2O | intracellular | 1.16.3.1 | CDR20291_2101 | -
Hydroxymethylbilane hydro-lyase(cyclizing) | H2O + uroporphyrinogen III(8-) <=> preuroporphyrinogen(8-) | intracellular | 4.2.1.75 | CDR20291_3242 | -
porphobilinogen:(4-[2-carboxyethyl]-3-[carboxymethyl]pyrrol-2-yl)methyltransferase (hydrolysing) | H2O + 4 porphobilinogen(1-) <=> 4 NH4(+) + preuroporphyrinogen(8-) | intracellular | 2.5.1.61, 4.2.1.24, 4.3.1.8 | CDR20291_3243 | -
5-aminolevulinate hydro-lyase (adding 5-aminolevulinate and cyclizing; porphobilinogen-forming) | H(+) + 2 H2O + porphobilinogen(1-) <=> 2 5-aminolevulinate | intracellular | 4.2.1.24 | CDR20291_3241 or MetaCyc_GJP4_3325_MONOMER | -
S-Adenosyl-L-methionine:uroporphyrin-III C-methyltransferase | H(+) + 2 H(+) + siroheme <=> Fe(2+) + sirohydrochlorin | intracellular | 4.99.1.4 | CDR20291_3240 or MetaCyc_GJP4_3324_MONOMER | -
protoheme ferro-lyase (protoporphyrin-forming) | 2 H(+) + heme b <=> Fe(2+) + Protoporphyrin | intracellular | 4.99.1.1 | - | -
S-Adenosyl-L-methionine:uroporphyrin-III C-methyltransferase | H(+) + NADH(2-) + sirohydrochlorin <=> NAD(+) + dihydrosirohydrochlorin | intracellular | 1.3.1.76, 2.1.1.107 | CDR20291_3240 | -
sirohydrochlorin cobalt-lyase | H(+) + cobalt-sirohydrochlorin <=> Co(2+) + sirohydrochlorin | intracellular | 4.99.1.3 | CDR20291_3244 or MetaCyc_GJP4_3328_MONOMER | -
Precorrin 8X 11,12-methylmutase | H(+) + precorrin-8X(7-) <=> hydrogenobyrinate | intracellular | 5.4.1.2 | CDR20291_3252 | -
ATP:cob(I)alamin Co-beta-adenosyltransferase | H(+) + ATP + cob(I)alamin <=> triphosphate(4-) + adenosylcobalamin | intracellular | 2.5.1.17 | CDR20291_1840 | -
ATP:L-threonine O-phosphotransferase | H(+) + O-phosphonato-L-threonine(2-) + ADP <=> L-threonine zwitterion + ATP | intracellular | 2.7.1.177 | CDR20291_3253 | -
R05221 | H(+) + ADP + adenosylcobinamide phosphate(1-) <=> ATP + adenosylcobinamide | intracellular | 2.7.1.156 | CDR20291_3260 or MetaCyc_GJP4_3344_MONOMER | -
R06558 | H(+) + GTP + adenosylcobinamide <=> H(+) + GDP(2-) + adenosylcobinamide phosphate(1-) | intracellular | 2.7.1.156 | CDR20291_3260 | -

Subsystem: Porphyrin and chlorophyll metabolism